AGORA2 Escherichia coli str K 12 substr DH10B: Plant polysaccharide degradation
Organism: Escherichia coli str K 12 substr DH10B
3 reactions and 1 gene.

1. a-galactosidase (melibiose), EC 3.2.1.22
   H2O + Melibiose → D-Galactose + D-glucose  (cytosol)
   Genes: ECDH10B_RS21995

2. a-galactosidase (stachyose), EC 3.2.1.22
   H2O + Stachyose ⇌ D-Galactose + Raffinose  (cytosol)
   Genes: ECDH10B_RS21995

3. Raffinose galactohydrolase, EC 3.2.1.22
   H2O + Raffinose → D-Galactose + Sucrose  (cytosol)
   Genes: ECDH10B_RS21995